Transport, periplasmatic in Haemophilus haemolyticus M21127 (part 1 of 2)
Subsystem of AGORA2 Haemophilus haemolyticus M21127, a genome-scale metabolic model of Haemophilus haemolyticus M21127, version 2.01. It holds 260 reactions.
Reactions are grouped by the subsystem they have in other AGORA2 strains.

1. meso-2,6-Diaminoheptanedioate diffusion extracellular to periplasm (26DAP_Mtex)
   meso-2,6-Diaminoheptanedioate [extracellular] <=> meso-2,6-Diaminoheptanedioate [periplasm]

2. M-diaminopimelic acid ABC transport, periplasmatic (DAPabcpp)
   meso-2,6-Diaminoheptanedioate [periplasm] + ATP [cytoplasm] + Water [cytoplasm] => meso-2,6-Diaminoheptanedioate [cytoplasm] + ADP [cytoplasm] + proton [cytoplasm] + hydrogenphosphate [cytoplasm]

3. 5-Fluorouracil diffusion extracellular to periplasm (5FURAtex)
   5-Fluorouracil [extracellular] <=> 5-Fluorouracil [periplasm]

4. 5-Fluorouracil transport via Faciliated Diffusion, periplasmatic (5FURAtpp)
   5-Fluorouracil [periplasm] <=> 5-Fluorouracil [cytoplasm]

5. 7-Aminoclonazepam diffusion extracellular to periplasm (7A_CZPtex)
   7-Aminoclonazepam [extracellular] <=> 7-Aminoclonazepam [periplasm]

6. 7-Aminoclonazepam transport, reversible, hypothetical reaction, periplasmatic (t7ACZPpp)
   7-Aminoclonazepam [periplasm] <=> 7-Aminoclonazepam [cytoplasm]

7. N-acetyl-D-glucosamine diffusion extracellular to periplasm (ACGAMtex)
   N-acetyl-D-glucosamine [extracellular] <=> N-acetyl-D-glucosamine [periplasm]

8. N-Acetyl-D-glucosamine transport via PEP:Pyr PTS, periplasmatic (ACGAptspp)
   N-acetyl-D-glucosamine [periplasm] + Phosphoenolpyruvate [cytoplasm] => N-acetyl-D-glucosamine 6-phosphate(2-) [cytoplasm] + Pyruvate [cytoplasm]

9. acetate diffusion extracellular to periplasm (ACtex)
   Acetate [extracellular] <=> Acetate [periplasm]

10. acetate transporter, periplasmatic (ACtrpp)
   Acetate [periplasm] <=> Acetate [cytoplasm]

11. Adenosine diffusion extracellular to periplasm (ADNtex)
   Adenosine [extracellular] <=> Adenosine [periplasm]

12. Adenosine Transport Cnt3, periplasmatic (ADNCNT3tcpp)
   Adenosine [periplasm] + proton [periplasm] <=> Adenosine [cytoplasm] + proton [cytoplasm]

13. Adenosylcobalamin diffusion extracellular to periplasm (ADOCBLtex)
   Adenosylcobalamin [extracellular] <=> Adenosylcobalamin [periplasm]

14. Adenosylcobalamin transport via ABC system, periplasmatic (ADOCBLabcpp)
   Adenosylcobalamin [periplasm] + ATP [cytoplasm] + Water [cytoplasm] => Adenosylcobalamin [cytoplasm] + ADP [cytoplasm] + proton [cytoplasm] + hydrogenphosphate [cytoplasm]

15. L-alanyl-L-aspartate diffusion extracellular to periplasm (ALAASPtex)
   L-alanyl-L-aspartate [extracellular] <=> L-alanyl-L-aspartate [periplasm]

16. L-alanyl-L-aspartate transport via ABC system, periplasmatic (ALAASPabcpp)
   L-alanyl-L-aspartate [periplasm] + ATP [cytoplasm] + Water [cytoplasm] => ADP [cytoplasm] + L-alanyl-L-aspartate [cytoplasm] + proton [cytoplasm] + hydrogenphosphate [cytoplasm]

17. L-alanyl-L-glutamine diffusion extracellular to periplasm (ALAGLNtex)
   L-alanyl-L-glutamine [extracellular] <=> L-alanyl-L-glutamine [periplasm]

18. L-alanyl-L-glutamine transport via ABC system, periplasmatic (ALAGLNabcpp)
   L-alanyl-L-glutamine [periplasm] + ATP [cytoplasm] + Water [cytoplasm] => ADP [cytoplasm] + L-alanyl-L-glutamine [cytoplasm] + proton [cytoplasm] + hydrogenphosphate [cytoplasm]

19. L-alanyl-L-glutamate diffusion extracellular to periplasm (ALAGLUtex)
   L-alanyl-L-glutamate [extracellular] <=> L-alanyl-L-glutamate [periplasm]

20. L-alanyl-L-glutamate transport via ABC system, periplasmatic (ALAGLUabcpp)
   L-alanyl-L-glutamate [periplasm] + ATP [cytoplasm] + Water [cytoplasm] => ADP [cytoplasm] + L-alanyl-L-glutamate [cytoplasm] + proton [cytoplasm] + hydrogenphosphate [cytoplasm]

21. L-alanylglycine diffusion extracellular to periplasm (ALAGLYtex)
   L-alanylglycine [extracellular] <=> L-alanylglycine [periplasm]

22. L-alanylglycine transport via ABC system, periplasmatic (ALAGLYabcpp)
   L-alanylglycine [periplasm] + ATP [cytoplasm] + Water [cytoplasm] => ADP [cytoplasm] + L-alanylglycine [cytoplasm] + proton [cytoplasm] + hydrogenphosphate [cytoplasm]

23. L-alanyl-L-histidine diffusion extracellular to periplasm (ALAHIStex)
   L-alanyl-L-histidine [extracellular] <=> L-alanyl-L-histidine [periplasm]

24. L-alanyl-L-histidine transport via ABC system, periplasmatic (ALAHISabcpp)
   L-alanyl-L-histidine [periplasm] + ATP [cytoplasm] + Water [cytoplasm] => ADP [cytoplasm] + L-alanyl-L-histidine [cytoplasm] + proton [cytoplasm] + hydrogenphosphate [cytoplasm]

25. L-alanyl-L-leucine diffusion extracellular to periplasm (ALALEUtex)
   L-alanyl-L-leucine [extracellular] <=> L-alanyl-L-leucine [periplasm]

26. L-alanyl-L-leucine transport via ABC system, periplasmatic (ALALEUabcpp)
   L-alanyl-L-leucine [periplasm] + ATP [cytoplasm] + Water [cytoplasm] => ADP [cytoplasm] + L-alanyl-L-leucine [cytoplasm] + proton [cytoplasm] + hydrogenphosphate [cytoplasm]

27. L-alanyl-L-threonine diffusion extracellular to periplasm (ALATHRtex)
   L-alanyl-L-threonine [extracellular] <=> L-alanyl-L-threonine [periplasm]

28. L-alanyl-L-threonine transport via ABC system, periplasmatic (ALATHRabcpp)
   L-alanyl-L-threonine [periplasm] + ATP [cytoplasm] + Water [cytoplasm] => ADP [cytoplasm] + L-alanyl-L-threonine [cytoplasm] + proton [cytoplasm] + hydrogenphosphate [cytoplasm]

29. L-alanine diffusion extracellular to periplasm (ALA_Ltex)
   L-alanine [extracellular] <=> L-alanine [periplasm]

30. L-Alanine Reversible Transport via Proton Symport, periplasmatic (ALAt2rpp)
   L-alanine [periplasm] + proton [periplasm] <=> L-alanine [cytoplasm] + proton [cytoplasm]

31. 7-Amino Nitrozepam diffusion extracellular to periplasm (ANZPtex)
   7-Amino Nitrozepam [extracellular] <=> 7-Amino Nitrozepam [periplasm]

32. 7-Amino Nitrozepam transport, reversible, hypothetical reaction, periplasmatic (tANZPpp)
   7-Amino Nitrozepam [periplasm] <=> 7-Amino Nitrozepam [cytoplasm]

33. D-Arabinose diffusion extracellular to periplasm (ARAB_Dtex)
   D-Arabinose [extracellular] <=> D-Arabinose [periplasm]

34. D-Arabinose transport via proton symport, periplasmatic (ARABDt2pp)
   D-Arabinose [periplasm] + proton [periplasm] <=> D-Arabinose [cytoplasm] + proton [cytoplasm]

35. Arbutin diffusion extracellular to periplasm (ARBTtex)
   Arbutin [extracellular] <=> Arbutin [periplasm]

36. arbutin transport via PEP:Pyr PTS, periplasmatic (ARBTptspp)
   Arbutin [periplasm] + Phosphoenolpyruvate [cytoplasm] => Arbutin 6-phosphate [cytoplasm] + Pyruvate [cytoplasm]

37. L-arginine diffusion extracellular to periplasm (ARG_Ltex)
   L-arginine [extracellular] <=> L-arginine [periplasm]

38. L-arginine transport via ABC system, periplasmatic (ARGabcpp), EC 3.6.3.21
   L-arginine [periplasm] + ATP [cytoplasm] + Water [cytoplasm] => ADP [cytoplasm] + L-arginine [cytoplasm] + proton [cytoplasm] + hydrogenphosphate [cytoplasm]

39. Y+Lat2 Utilized Transport, periplasmatic (r1667pp)
   L-arginine [periplasm] + Ornithine [cytoplasm] <=> L-arginine [cytoplasm] + Ornithine [periplasm]

40. Ornithine diffusion extracellular to periplasm (ORNtex)
   Ornithine [extracellular] <=> Ornithine [periplasm]

41. L-asparagine diffusion extracellular to periplasm (ASN_Ltex)
   L-asparagine [extracellular] <=> L-asparagine [periplasm]

42. L-asparagine reversible transport via proton symport, periplasmatic (ASNt2rpp)
   L-asparagine [periplasm] + proton [periplasm] <=> L-asparagine [cytoplasm] + proton [cytoplasm]

43. L-aspartate diffusion extracellular to periplasm (ASP_Ltex)
   L-aspartate [extracellular] <=> L-aspartate [periplasm]

44. L-aspartate reversible transport via proton symport, periplasmatic (ASPt2rpp)
   L-aspartate [periplasm] + proton [periplasm] <=> L-aspartate [cytoplasm] + proton [cytoplasm]

45. chenodeoxycholate diffusion extracellular to periplasm (C02528tex)
   chenodeoxycholate [extracellular] <=> chenodeoxycholate [periplasm]

46. calcium(2+) diffusion extracellular to periplasm (CA2tex), EC 3.6.3.8
   calcium(2+) [extracellular] <=> calcium(2+) [periplasm]

47. Calcium transport via proton antiport, irreversible, periplasmatic (CAt4ipp)
   calcium(2+) [periplasm] + proton [cytoplasm] => calcium(2+) [cytoplasm] + proton [periplasm]

48. Cob(I)alamin diffusion extracellular to periplasm (CBL1tex)
   Cob(I)alamin [extracellular] <=> Cob(I)alamin [periplasm]

49. Cob(1)alamin transport via ABC system, periplasmatic (CBL1abcpp), EC 3.6.3.33
   ATP [cytoplasm] + Cob(I)alamin [periplasm] + Water [cytoplasm] => ADP [cytoplasm] + Cob(I)alamin [cytoplasm] + proton [cytoplasm] + hydrogenphosphate [cytoplasm]

50. Cob(II)alamin diffusion extracellular to periplasm (CBL2tex)
   Cob(II)alamin [extracellular] <=> Cob(II)alamin [periplasm]

51. Cob(II)alamin transport via ABC system, periplasmatic (CBL2abcpp)
   ATP [cytoplasm] + Cob(II)alamin [periplasm] + Water [cytoplasm] => ADP [cytoplasm] + Cob(II)alamin [cytoplasm] + proton [cytoplasm] + hydrogenphosphate [cytoplasm]

52. Cadmium diffusion extracellular to periplasm (CD2tex)
   Cadmium [extracellular] <=> Cadmium [periplasm]

53. cadmium transport out via antiport, reversible, periplasmatic (CD2t6rpp)
   Cadmium [cytoplasm] + proton [periplasm] + potassium [periplasm] <=> Cadmium [periplasm] + proton [cytoplasm] + potassium [cytoplasm]

54. potassium transport via uniport reversible (facilitated diffusion), periplasmatic (Kt1rpp)
   potassium [periplasm] <=> potassium [cytoplasm]

55. potassium proton antiporter irreversible, periplasmatic (Kt3pp)
   proton [periplasm] + potassium [cytoplasm] => proton [cytoplasm] + potassium [periplasm]

56. potassium diffusion extracellular to periplasm (Ktex)
   potassium [extracellular] <=> potassium [periplasm]

57. ZN2t4, periplasmatic (ZN2t4pp)
   proton [periplasm] + potassium [periplasm] + Zinc [cytoplasm] <=> proton [cytoplasm] + potassium [cytoplasm] + Zinc [periplasm]

58. Zinc diffusion extracellular to periplasm (ZN2tex)
   Zinc [extracellular] <=> Zinc [periplasm]

59. zinc transport via ABC system, periplasmatic (ZNabcpp), EC 3.6.3.5
   ATP [cytoplasm] + Water [cytoplasm] + Zinc [periplasm] => ADP [cytoplasm] + proton [cytoplasm] + hydrogenphosphate [cytoplasm] + Zinc [cytoplasm]

60. L-cysteinylglycine diffusion extracellular to periplasm (CGLYtex)
   L-cysteinylglycine [extracellular] <=> L-cysteinylglycine [periplasm]

61. L-cysteinylglycine transport via ABC system, periplasmatic (CGLYabcpp)
   ATP [cytoplasm] + L-cysteinylglycine [periplasm] + Water [cytoplasm] => ADP [cytoplasm] + L-cysteinylglycine [cytoplasm] + proton [cytoplasm] + hydrogenphosphate [cytoplasm]

62. Chloramphenicol diffusion extracellular to periplasm (CHLPHNCLtex)
   Chloramphenicol [extracellular] <=> Chloramphenicol [periplasm]

63. Chloramphenicol transport, reversible, hypothetical reaction, periplasmatic (tCAPpp)
   Chloramphenicol [periplasm] <=> Chloramphenicol [cytoplasm]

64. Cholate diffusion extracellular to periplasm (CHOLATEtex)
   Cholate [extracellular] <=> Cholate [periplasm]

65. Citrate diffusion extracellular to periplasm (CITtex)
   Citrate [extracellular] <=> Citrate [periplasm]

66. iron (III) dicitrate transport via ABC system, periplasmatic (FEDCabcpp)
   ATP [cytoplasm] + 2 Citrate [periplasm] + Fe3+ [periplasm] + Water [cytoplasm] => ADP [cytoplasm] + 2 Citrate [cytoplasm] + Fe3+ [cytoplasm] + proton [cytoplasm] + hydrogenphosphate [cytoplasm]

67. Chloride diffusion extracellular to periplasm (CLtex)
   Chloride [extracellular] <=> Chloride [periplasm]

68. Major Facilitator(MFS) TCDB:2.A.1.14.6, periplasmatic (r2137pp)
   Chloride [periplasm] <=> Chloride [cytoplasm]

69. carbon dioxide diffusion extracellular to periplasm (CO2tex)
   Carbon dioxide [extracellular] <=> Carbon dioxide [periplasm]

70. CO2 Transporter via Diffusion, periplasmatic (CO2tpp)
   Carbon dioxide [periplasm] <=> Carbon dioxide [cytoplasm]

71. Co2+ diffusion extracellular to periplasm (COBALT2tex)
   Co2+ [extracellular] <=> Co2+ [periplasm]

72. cobalt transport in/out via permease (no H+), periplasmatic (COBALTt5pp)
   Co2+ [cytoplasm] <=> Co2+ [periplasm]

73. Cu2+ diffusion extracellular to periplasm (CU2tex)
   Cu2+ [extracellular] <=> Cu2+ [periplasm]

74. Copper transport via ABC system, periplasmatic (Cuabcpp)
   ATP [cytoplasm] + Cu2+ [periplasm] + Water [cytoplasm] => ADP [cytoplasm] + Cu2+ [cytoplasm] + proton [cytoplasm] + hydrogenphosphate [cytoplasm]

75. Copper export via ATPase, periplasmatic (Cut1pp)
   ATP [cytoplasm] + Cu2+ [cytoplasm] + Water [cytoplasm] => ADP [cytoplasm] + Cu2+ [periplasm] + proton [cytoplasm] + hydrogenphosphate [cytoplasm]

76. Cytidine diffusion extracellular to periplasm (CYTDtex)
   Cytidine [extracellular] <=> Cytidine [periplasm]

77. Cytidine Transport in via Proton Symport, Reversible, periplasmatic (CYTDt2rpp)
   Cytidine [periplasm] + proton [periplasm] <=> Cytidine [cytoplasm] + proton [cytoplasm]

78. Clonazepam diffusion extracellular to periplasm (CZPtex)
   Clonazepam [extracellular] <=> Clonazepam [periplasm]

79. Clonazepam transport, reversible, hypothetical reaction, periplasmatic (tCZPpp)
   Clonazepam [periplasm] <=> Clonazepam [cytoplasm]

80. 2-deoxyadenosine diffusion extracellular to periplasm (DAD_2tex)
   2-deoxyadenosine [extracellular] <=> 2-deoxyadenosine [periplasm]

81. deoxyadenosine transport in via proton symport reversible, periplasmatic (DADNt2rpp)
   2-deoxyadenosine [periplasm] + proton [periplasm] <=> 2-deoxyadenosine [cytoplasm] + proton [cytoplasm]

82. deoxycholic acid diffusion extracellular to periplasm (DCHACtex)
   deoxycholic acid [extracellular] <=> deoxycholic acid [periplasm]

83. Deoxycytidine diffusion extracellular to periplasm (DCYTtex)
   Deoxycytidine [extracellular] <=> Deoxycytidine [periplasm]

84. deoxycytidine transport in via proton symport reversible, periplasmatic (DCYTt2rpp)
   Deoxycytidine [periplasm] + proton [periplasm] <=> Deoxycytidine [cytoplasm] + proton [cytoplasm]

85. Gemcitabine diffusion extracellular to periplasm (DFDCYTDtex)
   Gemcitabine [extracellular] <=> Gemcitabine [periplasm]

86. Cytidine Deaminase (Gemcitabine), periplasmatic (DFDCYTDDepp)
   Gemcitabine + Water + proton => 2,2-Difluorodeoxyuridine + Ammonium  (periplasm)

87. 2,2-Difluorodeoxyuridine diffusion extracellular to periplasm (DFDURItex)
   2,2-Difluorodeoxyuridine [extracellular] <=> 2,2-Difluorodeoxyuridine [periplasm]

88. glycochenodeoxycholate diffusion extracellular to periplasm (DGCHOLtex)
   glycochenodeoxycholate [extracellular] <=> glycochenodeoxycholate [periplasm]

89. Deoxyguanosine diffusion extracellular to periplasm (DGSNtex)
   Deoxyguanosine [extracellular] <=> Deoxyguanosine [periplasm]

90. deoxyguanosine transport in via proton symport, periplasmatic (DGSNt2pp)
   Deoxyguanosine [periplasm] + proton [periplasm] => Deoxyguanosine [cytoplasm] + proton [cytoplasm]

91. Deoxyinosine diffusion extracellular to periplasm (DINtex)
   Deoxyinosine [extracellular] <=> Deoxyinosine [periplasm]

92. deoxyinosine transport in via proton symport, periplasmatic (DINSt2pp)
   Deoxyinosine [periplasm] + proton [periplasm] => Deoxyinosine [cytoplasm] + proton [cytoplasm]

93. Deoxyuridine diffusion extracellular to periplasm (DURItex)
   Deoxyuridine [extracellular] <=> Deoxyuridine [periplasm]

94. deoxyuridine transport in via proton symport, periplasmatic (DURIt2pp)
   Deoxyuridine [periplasm] + proton [periplasm] => Deoxyuridine [cytoplasm] + proton [cytoplasm]

95. 5-Fluorocytosine diffusion extracellular to periplasm (FCSNtex)
   5-Fluorocytosine [extracellular] <=> 5-Fluorocytosine [periplasm]

96. 5-fluorocytosine transport via Faciliated Diffusion, periplasmatic (FCSNtpp)
   5-Fluorocytosine [periplasm] <=> 5-Fluorocytosine [cytoplasm]

97. Fe3+ diffusion extracellular to periplasm (FE3tex)
   Fe3+ [extracellular] <=> Fe3+ [periplasm]

98. iron (III) transport via ABC system, periplasmatic (FE3abcpp), EC 3.6.3.30
   ATP [cytoplasm] + Fe3+ [periplasm] + Water [cytoplasm] => ADP [cytoplasm] + Fe3+ [cytoplasm] + proton [cytoplasm] + hydrogenphosphate [cytoplasm]

99. Folate diffusion extracellular to periplasm (FOLtex)
   Folate [extracellular] <=> Folate [periplasm]

100. FOLt, periplasmatic (FOLtpp)
   Folate [periplasm] + proton [periplasm] <=> Folate [cytoplasm] + proton [cytoplasm]

101. Formate diffusion extracellular to periplasm (FORtex)
   Formate [extracellular] <=> Formate [periplasm]

102. formate transport in via proton symport, periplasmatic (FORt2rpp)
   Formate [periplasm] + proton [periplasm] <=> Formate [cytoplasm] + proton [cytoplasm]

103. D-Fructose diffusion extracellular to periplasm (FRUtex)
   D-Fructose [extracellular] <=> D-Fructose [periplasm]

104. D-fructose transport via PEP:Pyr PTS, periplasmatic (FRUptspp)
   D-Fructose [periplasm] + Phosphoenolpyruvate [cytoplasm] => D-Fructose 1-phosphate [cytoplasm] + Pyruvate [cytoplasm]

105. Fumarate diffusion extracellular to periplasm (FUMtex)
   Fumarate [extracellular] <=> Fumarate [periplasm]

106. fumarate irreversible transport via symport, periplasmatic (FUMt2pp)
   Fumarate [periplasm] + proton [periplasm] => Fumarate [cytoplasm] + proton [cytoplasm]

107. galactitol diffusion extracellular to periplasm (GALTtex)
   galactitol [extracellular] <=> galactitol [periplasm]

108. Galactitol transport via PEP:Pyr PTS, periplasmatic (GALTptspp)
   galactitol [periplasm] + Phosphoenolpyruvate [cytoplasm] => Galactitol 1-phosphate [cytoplasm] + Pyruvate [cytoplasm]

109. D-Galactose diffusion extracellular to periplasm (GALtex)
   D-Galactose [extracellular] <=> D-Galactose [periplasm]

110. D-galactose transport via ABC system, periplasmatic (GALabcpp), EC 3.6.3.17
   ATP [cytoplasm] + D-Galactose [periplasm] + Water [cytoplasm] => ADP [cytoplasm] + D-Galactose [cytoplasm] + proton [cytoplasm] + hydrogenphosphate [cytoplasm]

111. D-Glucosamine diffusion extracellular to periplasm (GAMtex)
   D-Glucosamine [extracellular] <=> D-Glucosamine [periplasm]

112. D-glucosamine transport via PEP:Pyr PTS, periplasmatic (GAMptspp)
   D-Glucosamine [periplasm] + Phosphoenolpyruvate [cytoplasm] => D-Glucosamine 6-phosphate [cytoplasm] + Pyruvate [cytoplasm]

113. Glycocholate diffusion extracellular to periplasm (GCHOLAtex)
   glycocholate [extracellular] <=> glycocholate [periplasm]

114. D-glucose diffusion extracellular to periplasm (GLC_Dtex)
   D-glucose [extracellular] <=> D-glucose [periplasm]

115. D-glucose transport via ABC system, periplasmatic (GLCabcpp), EC 3.6.3.17
   ATP [cytoplasm] + D-glucose [periplasm] + Water [cytoplasm] => ADP [cytoplasm] + D-glucose [cytoplasm] + proton [cytoplasm] + hydrogenphosphate [cytoplasm]

116. D-glucose transport via PEP:Pyr PTS, periplasmatic (GLCptspp)
   D-glucose [periplasm] + Phosphoenolpyruvate [cytoplasm] => D-Glucose 6-phosphate [cytoplasm] + Pyruvate [cytoplasm]

117. L-glutamate diffusion extracellular to periplasm (GLU_Ltex)
   L-glutamate [extracellular] <=> L-glutamate [periplasm]

118. Na+/glutamate symport (reversible), periplasmatic (GLUt4rpp)
   L-glutamate [periplasm] + Sodium [periplasm] <=> L-glutamate [cytoplasm] + Sodium [cytoplasm]

119. Glycyl-L-asparagine diffusion extracellular to periplasm (GLYASNtex)
   Glycyl-L-asparagine [extracellular] <=> Glycyl-L-asparagine [periplasm]

120. Glycyl-L-asparagine transport via ABC system, periplasmatic (GLYASNabcpp)
   ATP [cytoplasm] + Glycyl-L-asparagine [periplasm] + Water [cytoplasm] => ADP [cytoplasm] + Glycyl-L-asparagine [cytoplasm] + proton [cytoplasm] + hydrogenphosphate [cytoplasm]

121. Glycyl-L-aspartate diffusion extracellular to periplasm (GLYASPtex)
   Glycyl-L-aspartate [extracellular] <=> Glycyl-L-aspartate [periplasm]

122. Glycyl-L-aspartate transport via ABC system, periplasmatic (GLYASPabcpp)
   ATP [cytoplasm] + Glycyl-L-aspartate [periplasm] + Water [cytoplasm] => ADP [cytoplasm] + Glycyl-L-aspartate [cytoplasm] + proton [cytoplasm] + hydrogenphosphate [cytoplasm]

123. Glycerol 3-phosphate diffusion extracellular to periplasm (GLYC3Ptex)
   Glycerol 3-phosphate [extracellular] <=> Glycerol 3-phosphate [periplasm]

124. glycerol-3-phosphate transport in via proton symport irreversible, periplasmatic (GLYC3Ptipp)
   Glycerol 3-phosphate [periplasm] + proton [periplasm] => Glycerol 3-phosphate [cytoplasm] + proton [cytoplasm]

125. Gly-Cys diffusion extracellular to periplasm (GLYCYStex)
   Gly-Cys [extracellular] <=> Gly-Cys [periplasm]

126. Gly-Cys ABC transporter, periplasmatic (GLYCYSabcpp)
   ATP [cytoplasm] + Gly-Cys [periplasm] + Water [cytoplasm] => ADP [cytoplasm] + Gly-Cys [cytoplasm] + proton [cytoplasm] + hydrogenphosphate [cytoplasm]

127. Glycerol diffusion extracellular to periplasm (GLYCtex)
   Glycerol [extracellular] <=> Glycerol [periplasm]

128. Glycerol Transport via Channel, periplasmatic (GLYCtpp)
   Glycerol [cytoplasm] <=> Glycerol [periplasm]

129. Glycyl-L-glutamine diffusion extracellular to periplasm (GLYGLNtex)
   Glycyl-L-glutamine [extracellular] <=> Glycyl-L-glutamine [periplasm]